A KEGG organism pathway
Organism: Listeria monocytogenes ATCC 19117 (serotype 4d) (Prokaryotes > Bacteria > Bacilli > Listeria)
Genes are placed on KEGG's reference pathway by orthology. The organism may not use every step.

Reaction sequence 1
1) Acetyl-[acyl-carrier protein] + Malonyl-[acyl-carrier protein] => Acetoacetyl-[acp]. Acetyl-[acyl-carrier protein] + Malonyl-[acyl-carrier protein] <=> Acetoacetyl-[acp] + CO2 + Acyl-carrier protein (R04355, EC 2.3.1.179). Catalysed by 3-oxoacyl-[acyl-carrier-protein] synthase II: fabF (LMOATCC19117_2226).
2) Acetoacetyl-[acp] => (3R)-3-Hydroxybutanoyl-[acyl-carrier protein]. (3R)-3-Hydroxybutanoyl-[acyl-carrier protein] + NADP+ <=> Acetoacetyl-[acp] + NADPH + H+ (R04533, EC 1.1.1.100). Catalysed by 3-oxoacyl-[acyl-carrier protein] reductase: LMOATCC19117_1403, fabG (LMOATCC19117_1824), LMOATCC19117_2826.
3) (3R)-3-Hydroxybutanoyl-[acyl-carrier protein] => But-2-enoyl-[acyl-carrier protein]. (3R)-3-Hydroxybutanoyl-[acyl-carrier protein] <=> But-2-enoyl-[acyl-carrier protein] + H2O (R04428, EC 4.2.1.59). Catalysed by 3-hydroxyacyl-[acyl-carrier-protein] dehydratase: fabZ (LMOATCC19117_2534).
4) But-2-enoyl-[acyl-carrier protein] => Butyryl-[acp]. Butyryl-[acp] + NAD+ <=> But-2-enoyl-[acyl-carrier protein] + NADH + H+ (R04429, EC 1.3.1.9). Catalysed by enoyl-[acyl-carrier protein] reductase I: fabI (LMOATCC19117_0991); enoyl-[acyl-carrier protein] reductase II: LMOATCC19117_0831. Alternatively: Butyryl-[acp] + NADP+ <=> But-2-enoyl-[acyl-carrier protein] + NADPH + H+ (R04430, EC 1.3.1.10, 1.3.1.104). Catalysed by enoyl-[acyl-carrier protein] reductase I: fabI; enoyl-[acyl-carrier protein] reductase III: fabL (LMOATCC19117_1703).
5) Butyryl-[acp] + Malonyl-[acyl-carrier protein] => 3-Oxohexanoyl-[acp]. Butyryl-[acp] + Malonyl-[acyl-carrier protein] <=> 3-Oxohexanoyl-[acp] + CO2 + Acyl-carrier protein (R04952, EC 2.3.1.179). Catalysed by 3-oxoacyl-[acyl-carrier-protein] synthase II: fabF.
6) 3-Oxohexanoyl-[acp] => (3R)-3-Hydroxyhexanoyl-[acyl-carrier protein]. (3R)-3-Hydroxyhexanoyl-[acyl-carrier protein] + NADP+ <=> 3-Oxohexanoyl-[acp] + NADPH + H+ (R04953, EC 1.1.1.100). Catalysed by 3-oxoacyl-[acyl-carrier protein] reductase: LMOATCC19117_1403, fabG, LMOATCC19117_2826.
7) (3R)-3-Hydroxyhexanoyl-[acyl-carrier protein] => trans-Hex-2-enoyl-[acp]. (3R)-3-Hydroxyhexanoyl-[acyl-carrier protein] <=> trans-Hex-2-enoyl-[acp] + H2O (R04954, EC 4.2.1.59). Catalysed by 3-hydroxyacyl-[acyl-carrier-protein] dehydratase: fabZ.
8) trans-Hex-2-enoyl-[acp] => Hexanoyl-[acp]. Hexanoyl-[acp] + NAD+ <=> trans-Hex-2-enoyl-[acp] + NADH + H+ (R04955, EC 1.3.1.9). Catalysed by enoyl-[acyl-carrier protein] reductase I: fabI; enoyl-[acyl-carrier protein] reductase II: LMOATCC19117_0831. Alternatively: Hexanoyl-[acp] + NADP+ <=> trans-Hex-2-enoyl-[acp] + NADPH + H+ (R04956, EC 1.3.1.10, 1.3.1.104). Catalysed by enoyl-[acyl-carrier protein] reductase I: fabI; enoyl-[acyl-carrier protein] reductase III: fabL.
9) Hexanoyl-[acp] + Malonyl-[acyl-carrier protein] => 3-Oxooctanoyl-[acp]. Hexanoyl-[acp] + Malonyl-[acyl-carrier protein] <=> 3-Oxooctanoyl-[acp] + CO2 + Acyl-carrier protein (R04957, EC 2.3.1.179). Catalysed by 3-oxoacyl-[acyl-carrier-protein] synthase II: fabF.
10) 3-Oxooctanoyl-[acp] => (3R)-3-Hydroxyoctanoyl-[acyl-carrier protein]. (3R)-3-Hydroxyoctanoyl-[acyl-carrier protein] + NADP+ <=> 3-Oxooctanoyl-[acp] + NADPH + H+ (R04536, EC 1.1.1.100). Catalysed by 3-oxoacyl-[acyl-carrier protein] reductase: LMOATCC19117_1403, fabG, LMOATCC19117_2826.
11) (3R)-3-Hydroxyoctanoyl-[acyl-carrier protein] => trans-Oct-2-enoyl-[acp]. (3R)-3-Hydroxyoctanoyl-[acyl-carrier protein] <=> trans-Oct-2-enoyl-[acp] + H2O (R04537, EC 4.2.1.59). Catalysed by 3-hydroxyacyl-[acyl-carrier-protein] dehydratase: fabZ.
12) trans-Oct-2-enoyl-[acp] => Octanoyl-[acp]. Octanoyl-[acp] + NAD+ <=> trans-Oct-2-enoyl-[acp] + NADH + H+ (R04958, EC 1.3.1.9). Catalysed by enoyl-[acyl-carrier protein] reductase I: fabI; enoyl-[acyl-carrier protein] reductase II: LMOATCC19117_0831. Alternatively: Octanoyl-[acp] + NADP+ <=> trans-Oct-2-enoyl-[acp] + NADPH + H+ (R04959, EC 1.3.1.10, 1.3.1.104). Catalysed by enoyl-[acyl-carrier protein] reductase I: fabI; enoyl-[acyl-carrier protein] reductase III: fabL.
13) Octanoyl-[acp] + Malonyl-[acyl-carrier protein] => 3-Oxodecanoyl-[acp]. Octanoyl-[acp] + Malonyl-[acyl-carrier protein] <=> 3-Oxodecanoyl-[acp] + CO2 + Acyl-carrier protein (R04960, EC 2.3.1.179). Catalysed by 3-oxoacyl-[acyl-carrier-protein] synthase II: fabF.
14) 3-Oxodecanoyl-[acp] => (3R)-3-Hydroxydecanoyl-[acyl-carrier protein]. (3R)-3-Hydroxydecanoyl-[acyl-carrier protein] + NADP+ <=> 3-Oxodecanoyl-[acp] + NADPH (R04534, EC 1.1.1.100). Catalysed by 3-oxoacyl-[acyl-carrier protein] reductase: LMOATCC19117_1403, fabG, LMOATCC19117_2826.
15) (3R)-3-Hydroxydecanoyl-[acyl-carrier protein] => trans-Dec-2-enoyl-[acp]. (3R)-3-Hydroxydecanoyl-[acyl-carrier protein] <=> trans-Dec-2-enoyl-[acp] + H2O (R04535, EC 4.2.1.59). Catalysed by 3-hydroxyacyl-[acyl-carrier-protein] dehydratase: fabZ.
16) trans-Dec-2-enoyl-[acp] => Decanoyl-[acp]. Decanoyl-[acp] + NAD+ <=> trans-Dec-2-enoyl-[acp] + NADH + H+ (R04961, EC 1.3.1.9). Catalysed by enoyl-[acyl-carrier protein] reductase I: fabI; enoyl-[acyl-carrier protein] reductase II: LMOATCC19117_0831. Alternatively: Decanoyl-[acp] + NADP+ <=> trans-Dec-2-enoyl-[acp] + NADPH + H+ (R04962, EC 1.3.1.10, 1.3.1.104). Catalysed by enoyl-[acyl-carrier protein] reductase I: fabI; enoyl-[acyl-carrier protein] reductase III: fabL.
17) Decanoyl-[acp] + Malonyl-[acyl-carrier protein] => 3-Oxododecanoyl-[acp]. Decanoyl-[acp] + Malonyl-[acyl-carrier protein] <=> 3-Oxododecanoyl-[acp] + CO2 + Acyl-carrier protein (R04963, EC 2.3.1.179). Catalysed by 3-oxoacyl-[acyl-carrier-protein] synthase II: fabF.
18) 3-Oxododecanoyl-[acp] => (3R)-3-Hydroxydodecanoyl-[acyl-carrier protein]. (3R)-3-Hydroxydodecanoyl-[acyl-carrier protein] + NADP+ <=> 3-Oxododecanoyl-[acp] + NADPH + H+ (R04964, EC 1.1.1.100). Catalysed by 3-oxoacyl-[acyl-carrier protein] reductase: LMOATCC19117_1403, fabG, LMOATCC19117_2826.
19) (3R)-3-Hydroxydodecanoyl-[acyl-carrier protein] => trans-Dodec-2-enoyl-[acp]. (3R)-3-Hydroxydodecanoyl-[acyl-carrier protein] <=> trans-Dodec-2-enoyl-[acp] + H2O (R04965, EC 4.2.1.59). Catalysed by 3-hydroxyacyl-[acyl-carrier-protein] dehydratase: fabZ.
20) trans-Dodec-2-enoyl-[acp] => Dodecanoyl-[acyl-carrier protein]. Dodecanoyl-[acyl-carrier protein] + NAD+ <=> trans-Dodec-2-enoyl-[acp] + NADH + H+ (R04724, EC 1.3.1.9). Catalysed by enoyl-[acyl-carrier protein] reductase I: fabI; enoyl-[acyl-carrier protein] reductase II: LMOATCC19117_0831. Alternatively: Dodecanoyl-[acyl-carrier protein] + NADP+ <=> trans-Dodec-2-enoyl-[acp] + NADPH + H+ (R04725, EC 1.3.1.10, 1.3.1.104). Catalysed by enoyl-[acyl-carrier protein] reductase I: fabI; enoyl-[acyl-carrier protein] reductase III: fabL.
21) Dodecanoyl-[acyl-carrier protein] + Malonyl-[acyl-carrier protein] => 3-Oxotetradecanoyl-[acp]. Dodecanoyl-[acyl-carrier protein] + Malonyl-[acyl-carrier protein] <=> 3-Oxotetradecanoyl-[acp] + CO2 + Acyl-carrier protein (R04726, EC 2.3.1.179). Catalysed by 3-oxoacyl-[acyl-carrier-protein] synthase II: fabF.
22) 3-Oxotetradecanoyl-[acp] => (3R)-3-Hydroxytetradecanoyl-[acyl-carrier protein]. (3R)-3-Hydroxytetradecanoyl-[acyl-carrier protein] + NADP+ <=> 3-Oxotetradecanoyl-[acp] + NADPH + H+ (R04566, EC 1.1.1.100). Catalysed by 3-oxoacyl-[acyl-carrier protein] reductase: LMOATCC19117_1403, fabG, LMOATCC19117_2826.
23) (3R)-3-Hydroxytetradecanoyl-[acyl-carrier protein] => trans-Tetradec-2-enoyl-[acp]. (3R)-3-Hydroxytetradecanoyl-[acyl-carrier protein] <=> trans-Tetradec-2-enoyl-[acp] + H2O (R04568, EC 4.2.1.59). Catalysed by 3-hydroxyacyl-[acyl-carrier-protein] dehydratase: fabZ.
24) trans-Tetradec-2-enoyl-[acp] => Tetradecanoyl-[acp]. Tetradecanoyl-[acp] + NAD+ <=> trans-Tetradec-2-enoyl-[acp] + NADH + H+ (R04966, EC 1.3.1.9). Catalysed by enoyl-[acyl-carrier protein] reductase I: fabI; enoyl-[acyl-carrier protein] reductase II: LMOATCC19117_0831. Alternatively: Tetradecanoyl-[acp] + NADP+ <=> trans-Tetradec-2-enoyl-[acp] + NADPH + H+ (R04967, EC 1.3.1.10, 1.3.1.104). Catalysed by enoyl-[acyl-carrier protein] reductase I: fabI; enoyl-[acyl-carrier protein] reductase III: fabL.
25) Tetradecanoyl-[acp] + Malonyl-[acyl-carrier protein] => 3-Oxohexadecanoyl-[acp]. Tetradecanoyl-[acp] + Malonyl-[acyl-carrier protein] <=> 3-Oxohexadecanoyl-[acp] + CO2 + Acyl-carrier protein (R04968, EC 2.3.1.179). Catalysed by 3-oxoacyl-[acyl-carrier-protein] synthase II: fabF.
26) 3-Oxohexadecanoyl-[acp] => (3R)-3-Hydroxypalmitoyl-[acyl-carrier protein]. (3R)-3-Hydroxypalmitoyl-[acyl-carrier protein] + NADP+ <=> 3-Oxohexadecanoyl-[acp] + NADPH + H+ (R04543, EC 1.1.1.100). Catalysed by 3-oxoacyl-[acyl-carrier protein] reductase: LMOATCC19117_1403, fabG, LMOATCC19117_2826.
27) (3R)-3-Hydroxypalmitoyl-[acyl-carrier protein] => trans-Hexadec-2-enoyl-[acp]. (3R)-3-Hydroxypalmitoyl-[acyl-carrier protein] <=> trans-Hexadec-2-enoyl-[acp] + H2O (R04544, EC 4.2.1.59). Catalysed by 3-hydroxyacyl-[acyl-carrier-protein] dehydratase: fabZ.
28) trans-Hexadec-2-enoyl-[acp] => Hexadecanoyl-[acp]. Hexadecanoyl-[acp] + NAD+ <=> trans-Hexadec-2-enoyl-[acp] + NADH + H+ (R04969, EC 1.3.1.9). Catalysed by enoyl-[acyl-carrier protein] reductase I: fabI; enoyl-[acyl-carrier protein] reductase II: LMOATCC19117_0831. Alternatively: Hexadecanoyl-[acp] + NADP+ <=> trans-Hexadec-2-enoyl-[acp] + NADPH + H+ (R04970, EC 1.3.1.10, 1.3.1.104). Catalysed by enoyl-[acyl-carrier protein] reductase I: fabI; enoyl-[acyl-carrier protein] reductase III: fabL.

Reaction sequence 2 (genes listed for only part of it)
1) Acetyl-CoA => Malonyl-CoA. ATP + Acetyl-CoA + HCO3- <=> ADP + Orthophosphate + Malonyl-CoA (R00742, EC 6.4.1.2). Catalysed by acetyl-CoA carboxylase, biotin carboxylase subunit: accC (LMOATCC19117_1364); acetyl-CoA carboxylase carboxyl transferase subunit alpha: accA (LMOATCC19117_1583); acetyl-CoA carboxylase carboxyl transferase subunit beta: accD (LMOATCC19117_1584); acetyl-CoA carboxylase biotin carboxyl carrier protein: accB (LMOATCC19117_1363).
2) Malonyl-CoA => Malonyl-[acyl-carrier protein]. Malonyl-CoA + Acyl-carrier protein <=> CoA + Malonyl-[acyl-carrier protein] (R01626, EC 2.3.1.39). Catalysed by [acyl-carrier-protein] S-malonyltransferase: fabD (LMOATCC19117_1825).
3) From the substrate of step 1: Acetyl-CoA => Acetyl-[acyl-carrier protein]. Reaction R01624. No gene is listed for this step.
4) Acetyl-[acyl-carrier protein] + Malonyl-[acyl-carrier protein] => Acetoacetyl-[acp]. Reaction R04355 (fabF), as in step 1 of reaction sequence 1.
- Alternative to steps 3-4: Acetyl-CoA + Malonyl-[acyl-carrier protein] => Acetoacetyl-[acp]. Acetyl-CoA + Malonyl-[acyl-carrier protein] <=> Acetoacetyl-[acp] + CoA + CO2 (R10707, EC 2.3.1.180). Catalysed by 3-oxoacyl-[acyl-carrier-protein] synthase III: fabH (LMOATCC19117_2227).

Further reactions
- 3-Oxohexanoyl-CoA <=> Butanoyl-CoA + Acetyl-CoA. Acetyl-CoA + Butanoyl-CoA <=> CoA + 3-Oxohexanoyl-CoA (R01177, EC 2.3.1.9). Catalysed by acetyl-CoA C-acetyltransferase: LMOATCC19117_1423.
- Acetoacetyl-CoA <=> Acetyl-CoA. 2 Acetyl-CoA <=> CoA + Acetoacetyl-CoA (R00238, EC 2.3.1.9). Catalysed by acetyl-CoA C-acetyltransferase: LMOATCC19117_1423.
- Hexadecanoyl-[acp] => 3-Oxostearoyl-[acp]. Hexadecanoyl-[acp] + Malonyl-[acyl-carrier protein] <=> 3-Oxostearoyl-[acp] + Acyl-carrier protein + CO2 (R07762, EC 2.3.1.179). Catalysed by 3-oxoacyl-[acyl-carrier-protein] synthase II: fabF.
- 3-Oxostearoyl-[acp] => (3R)-3-Hydroxyoctadecanoyl-[acyl-carrier protein]. 3-Oxostearoyl-[acp] + NADPH + H+ <=> (3R)-3-Hydroxyoctadecanoyl-[acyl-carrier protein] + NADP+ (R07763, EC 1.1.1.100). Catalysed by 3-oxoacyl-[acyl-carrier protein] reductase: LMOATCC19117_1403, fabG, LMOATCC19117_2826.
- (3R)-3-Hydroxyoctadecanoyl-[acyl-carrier protein] => (2E)-Octadecenoyl-[acp]. (3R)-3-Hydroxyoctadecanoyl-[acyl-carrier protein] <=> (2E)-Octadecenoyl-[acp] + H2O (R07764, EC 2.3.1.-, 4.2.1.-). Catalysed by 3-hydroxyacyl-[acyl-carrier-protein] dehydratase: fabZ.
- (2E)-Octadecenoyl-[acp] => Octadecanoyl-[acyl-carrier protein]. (2E)-Octadecenoyl-[acp] + NADH + H+ <=> Octadecanoyl-[acyl-carrier protein] + NAD+ (R07765, EC 1.3.1.9). Catalysed by enoyl-[acyl-carrier protein] reductase I: fabI; enoyl-[acyl-carrier protein] reductase II: LMOATCC19117_0831.

This pathway is Fatty acid metabolism - Listeria monocytogenes ATCC 19117 (serotype 4d).
KEGG pathway lmoa01212
Class: Pathway map

Modules complete in this genome
- Fatty acid biosynthesis, initiation (M00082)
- Fatty acid biosynthesis, elongation (M00083)

Related pathways
- Citrate cycle (TCA cycle)
